One subsystem of Mergem of CHO translated to metanetx (mergem v1.1.0) (natJimenez/eukaryo_methods), a genome-scale metabolic model of an organism or community that the file does not name: 3 reactions and 3 genes.

reaction | equation | compartment | EC | gene rule | PMID
phosphoserine phosphatase | O-phospho-L-serine + H2O -> L-serine + phosphate | cytosol | - | gp_EGW__ONE____TWO____SEVEN____ZERO____ONE______FOUR____SIX______ONE__ | -
3-phosphoserine aminotransferase | O-phospho-L-serine + 2-oxoglutarate <-> L-glutamate + 3-phosphooxypyruvate | cytosol | - | gp_EGW__ZERO____SEVEN____TWO____ONE____THREE______FOUR____SIX______ONE__ | -
D-3-phosphoglycerate dehydrogenase | 3-phospho-D-glycerate + NAD+ <-> H+ + 3-phosphooxypyruvate + NADH | cytosol | - | gp_EGW__ZERO____NINE____TWO____ONE____FIVE______FOUR____SIX______ONE__ | -

Genes: gp_EGW__ONE____TWO____SEVEN____ZERO____ONE______FOUR____SIX______ONE__, gp_EGW__ZERO____SEVEN____TWO____ONE____THREE______FOUR____SIX______ONE__, gp_EGW__ZERO____NINE____TWO____ONE____FIVE______FOUR____SIX______ONE__

Subsystem: L-serine biosynthesis I